GCA_003086375-draft (mjrimon/Sulfolobus-panGEM): D-galactose degradation I (Leloir pathway)
Organism: an organism or community that the file does not name
7 reactions and 1 gene.

1. alpha-D-Glucose 1-phosphate 1,6-phosphomutase, EC 5.4.2.2, 2.7.5.1
   Glucose-1-phosphate <=> D-glucose-6-phosphate  (cytosol)
   Genes: PVU71146.1

2. D-Ribose 1,5-phosphomutase, EC 5.4.2.2, 2.7.5.1
   Ribose 1-phosphate <=> ribose-5-phosphate  (cytosol)
   Genes: PVU71146.1

3. D-glucose 1-epimerase, EC 5.1.3.3
   D-Glucose <=> beta-D-Glucose  (cytosol)

4. alpha-D-Hexose 1-phosphate 1,6-phosphomutase, EC 5.4.2.2, 2.7.5.1
   alpha-D-Hexose 1-phosphate <=> alpha-D-Hexose 6-phosphate  (cytosol)
   Genes: PVU71146.1

5. aldose-1-epimerase, EC 5.1.3.3
   beta D-Galactose <=> Galactose  (cytosol)

6. alpha-D-glucose 1,6-phosphomutase, EC 5.4.2.2, 2.7.5.1
   Glucose-1-phosphate <=> beta-D-Glucose 6-phosphate  (cytosol)
   Genes: PVU71146.1

7. D-Ribose 1,5-phosphomutase, EC 5.4.2.2, 2.7.5.1
   Ribose 1-phosphate <=> alpha-D-Ribose 5-phosphate  (cytosol)
   Genes: PVU71146.1